Path2Models BMID000000141915: Reactions with no subsystem (part 4 of 4)
Organism: Lactobacillus plantarum (strain JDM1)
597 reactions and 427 genes.

reaction | equation | compartment | EC | gene rule | PMID
MNXR61474_i | thioredoxin + a protein-L-methionine-(R)-S-oxide <=> thioredoxin disulfide + H2O + L-methionine zwitterion | intracellular | 1.8.4.12 | MetaCyc_GHFY_1167_MONOMER or MetaCyc_GHFY_1583_MONOMER or MetaCyc_GHFY_1584_MONOMER or MetaCyc_GHFY_1709_MONOMER | -
MNXR61744_i | H2O + a protein with N-terminal methionine <=> L-methionine zwitterion + a peptide | intracellular | 3.4.11.18 | MetaCyc_GHFY_231_MONOMER | -
MNXR61742_i | protein polypeptide chain <=> a peptide | intracellular | 3.4.11.15, 3.4.11.20, 3.4.11.21, 3.4.11.3, 3.4.11.6, 3.4.18.1, 3.4.21.-, 3.4.21.1, 3.4.21.10, 3.4.21.100, 3.4.21.102, 3.4.21.103, 3.4.21.106, 3.4.21.107, 3.4.21.108, 3.4.21.109, 3.4.21.112, 3.4.21.117, 3.4.21.118, 3.4.21.12, 3.4.21.19, 3.4.21.2, 3.4.21.20, 3.4.21.25, 3.4.21.26, 3.4.21.3, 3.4.21.34, 3.4.21.35, 3.4.21.36, 3.4.21.37, 3.4.21.39, 3.4.21.4, 3.4.21.48, 3.4.21.49, 3.4.21.50, 3.4.21.53, 3.4.21.57, 3.4.21.59, 3.4.21.61, 3.4.21.62, 3.4.21.63, 3.4.21.64, 3.4.21.65, 3.4.21.66, 3.4.21.67, 3.4.21.70, 3.4.21.71, 3.4.21.76, 3.4.21.78, 3.4.21.79, 3.4.21.80, 3.4.21.81, 3.4.21.82, 3.4.21.90, 3.4.21.91, 3.4.21.92, 3.4.21.93, 3.4.21.94, 3.4.21.96, 3.4.21.97, 3.4.21.99, 3.4.22.1, 3.4.22.10, 3.4.22.15, 3.4.22.16, 3.4.22.2, 3.4.22.25, 3.4.22.27, 3.4.22.3, 3.4.22.30, 3.4.22.31, 3.4.22.32, 3.4.22.33, 3.4.22.34, 3.4.22.35, 3.4.22.37, 3.4.22.38, 3.4.22.39, 3.4.22.41, 3.4.22.42, 3.4.22.43, 3.4.22.44, 3.4.22.46, 3.4.22.47, 3.4.22.48, 3.4.22.50, 3.4.22.51, 3.4.22.52, 3.4.22.6, 3.4.22.67, 3.4.22.7, 3.4.22.8, 3.4.23.1, 3.4.23.12, 3.4.23.16, 3.4.23.18, 3.4.23.19, 3.4.23.2, 3.4.23.20, 3.4.23.21, 3.4.23.22, 3.4.23.23, 3.4.23.24, 3.4.23.25, 3.4.23.26, 3.4.23.28, 3.4.23.29, 3.4.23.3, 3.4.23.30, 3.4.23.31, 3.4.23.32, 3.4.23.34, 3.4.23.40, 3.4.23.41, 3.4.23.42, 3.4.23.44, 3.4.23.47, 3.4.23.49, 3.4.23.5, 3.4.24.1, 3.4.24.11, 3.4.24.12, 3.4.24.15, 3.4.24.17, 3.4.24.18, 3.4.24.20, 3.4.24.21, 3.4.24.22, 3.4.24.23, 3.4.24.24, 3.4.24.25, 3.4.24.26, 3.4.24.27, 3.4.24.28, 3.4.24.29, 3.4.24.30, 3.4.24.31, 3.4.24.33, 3.4.24.34, 3.4.24.35, 3.4.24.36, 3.4.24.37, 3.4.24.38, 3.4.24.39, 3.4.24.40, 3.4.24.41, 3.4.24.42, 3.4.24.43, 3.4.24.44, 3.4.24.45, 3.4.24.46, 3.4.24.47, 3.4.24.48, 3.4.24.49, 3.4.24.50, 3.4.24.51, 3.4.24.52, 3.4.24.53, 3.4.24.54, 3.4.24.6, 3.4.24.60, 3.4.24.61, 3.4.24.62, 3.4.24.63, 3.4.24.65, 3.4.24.66, 3.4.24.67, 3.4.24.69, 3.4.24.72, 3.4.24.73, 3.4.24.74, 3.4.24.78, 3.4.24.81, 3.4.24.83, 3.4.24.85, 3.4.25.1, 5.3.4.1 | MetaCyc_GHFY_58_MONOMER or MetaCyc_GHFY_1829_MONOMER or MetaCyc_GHFY_1008_MONOMER or MetaCyc_GHFY_1526_MONOMER or MetaCyc_GHFY_2330_MONOMER or MetaCyc_GHFY_2823_MONOMER | -
MNXR61806_i | H2O + peptidoglycan <=> N-acetylmuramate + a peptide | intracellular | 3.4.24.32, 3.5.1.28 | MetaCyc_GHFY_1712_MONOMER | -
MNXR61786_i | H2O + a peptide with a leader sequence <=> a leader sequence + a peptide | intracellular | 3.4.21.89 | MetaCyc_GHFY_2372_MONOMER or MetaCyc_GHFY_2373_MONOMER or MetaCyc_GHFY_3017_MONOMER | -
MNXR61807_i | H2O + protein polypeptide chain <=> a peptide | intracellular | 3.4.24.-, 3.4.24.55, 3.4.24.76, 3.4.24.77 | MetaCyc_GHFY_1008_MONOMER | -
MNXR61783_i | oligopeptide <=> a peptide | intracellular | 3.4.21.83, 3.4.24.16, 3.4.24.70 | MetaCyc_GHFY_1008_MONOMER | -
MNXR61747_i | L-proline + a peptide <=> a L-prolyl peptide + H2O | intracellular | 3.4.11.5 | MetaCyc_GHFY_95_MONOMER or MetaCyc_GHFY_96_MONOMER or MetaCyc_GHFY_723_MONOMER or MetaCyc_GHFY_2414_MONOMER | -
MNXR61739_i | H2O + a peptide <=> an L-amino acid + a peptide | intracellular | 3.4.11.1, 3.4.11.14, 3.4.11.16, 3.4.11.9, 3.4.16.5, 3.4.17.1, 3.4.17.18, 3.4.17.19 | MetaCyc_GHFY_792_MONOMER or MetaCyc_GHFY_1376_MONOMER | -
MNXR61746_i | H2O + tripeptide <=> an L-amino acid + dipeptide | intracellular | 3.4.11.4 | MetaCyc_GHFY_1640_MONOMER | -
MNXR36926_i | L-proline + an L-amino acid <=> a dipeptide with proline at carboxy terminal + H2O | intracellular | 3.4.13.9 | MetaCyc_GHFY_1959_MONOMER | -
MNXR61757_i | H2O + polypeptide <=> a peptide + dipeptide | intracellular | 3.4.14.5 | MetaCyc_GHFY_726_MONOMER | -
MNXR61754_i | H2O + protein polypeptide chain <=> a peptide + dipeptide | intracellular | 3.4.14.11 | MetaCyc_GHFY_726_MONOMER | -
MNXR14429_i | H(+) + 2 H(+) + UMP(2-) + 2 phosphate <=> UTP (3-) + 2 H2O | intracellular | 3.1.3.2, 3.6.1.29, 3.6.1.5 | - | -
MNXR9881_i | 2 H2O + CTP(3-) <=> H(+) + 2 H(+) + CMP + 2 phosphate | intracellular | 3.6.1.5 | - | -
MNXR62024_i | H(+) + isobutyryl-CoA + FAD <=> H(+) + FADH2 + methylacrylyl-CoA | intracellular | 1.3.8.- | - | -
MNXR62029_i | H2O + methylacrylyl-CoA <=> 3-hydroxy-2-methylpropanoyl-CoA(4-) | intracellular | 4.2.1.17 | - | -
MNXR5724_i: 3-Hydroxy-2-methylpropanoyl-CoA hydrolase | H(+) + CoA + 3-hydroxy-2-isobutyrate <=> 3-hydroxy-2-methylpropanoyl-CoA(4-) + H2O | intracellular | 3.1.2.4 | - | -
MNXR18591_i: R09093 | (6R)-5,10-methylenetetrahydrofolate + H2O <=> formaldehyde + (6S)-5,6,7,8-tetrahydrofolate | intracellular | - | - | -
MNXR62026_i | (6S)-5,6,7,8-tetrahydrofolate + N-formylmethionyl-tRNA(fMet) <=> 10-formyltetrahydrofolate(2-) + L-methionyl-tRNA(fMet) | intracellular | 2.1.2.9 | MetaCyc_GHFY_1396_MONOMER | -
MNXR61525_i | undecaprenyldiphosphonato-N-acetyl-(N-acetylglucosaminyl)muramoyl-L-alanyl-gamma-D-glutamyl-L-lysyl-D-alanyl-D-alanine + peptidoglycan <=> peptidoglycan + Undecaprenyl diphosphate | intracellular | 2.4.1.129 | MetaCyc_GHFY_1513_MONOMER | -
MNXR61699_i | H2O + peptidoglycan <=> N-acetyl-D-glucosamine + a peptidoglycan with cleaved N-acetyl-glucosamine | intracellular | 3.2.1.17 | MetaCyc_GHFY_954_MONOMER or MetaCyc_GHFY_971_MONOMER or MetaCyc_GHFY_2191_MONOMER or MetaCyc_GHFY_2540_MONOMER or MetaCyc_GHFY_2590_MONOMER | -
MNXR64195_i | a prenyl-P-P-GlcNAc-ManNAc-P-Gro-(P-Gro)m-(Glc)n + peptidoglycan <=> a peptidoglycan-P-GlcNAc-ManNAc-P-Gro-(P-Gro)m(Glc)n + ditrans,octacis-undecaprenyl phosphate | intracellular | 2.7.8.- | - | -
MNXR37391_i | ditrans,octacis-undecaprenyl phosphate + UDP-N-acetylmuramoyl-L-alanyl-γ-D-glutamyl-L-lysyl-D-alanine <=> N-acetylmuramoyl-L-alanyl-γ-D-glutamyl-L-lysyl- D-alanyl-diphosphoundecaprenol + UMP(2-) | intracellular | 2.7.8.13 | MetaCyc_GHFY_1881_MONOMER | -
MNXR62354_i | H(+) + N-acetylmuramoyl-L-alanyl-D-glutamyl-L-lysyl-D-alanine-diphosphoundecaprenyl-N-acetylglucosamine + UDP <=> N-acetylmuramoyl-L-alanyl-γ-D-glutamyl-L-lysyl- D-alanyl-diphosphoundecaprenol + UDP-N-acetyl-alpha-D-glucosamine(2-) | intracellular | 2.4.1.227 | - | -
MNXR62270_i | H(+) + N-acetylglucosamine--N-acetylmuramyl-(pentapeptide) pyrophosphoryl-decaprenol + UDP <=> N-acetylmuramoyl-pentapeptide-diphospho-decaprenol + UDP-N-acetyl-alpha-D-glucosamine(2-) | intracellular | 2.4.1.227 | MetaCyc_GHFY_1879_MONOMER | -
MNXR62269_i | UDP-N-acetylmuramoyl-L-alanyl-D-glutamyl-6-carboxy-L-lysyl-D-alanyl-D-alanine + trans,octacis-decaprenyl phosphate <=> N-acetylmuramoyl-pentapeptide-diphospho-decaprenol + UMP(2-) | intracellular | 2.7.8.- | MetaCyc_GHFY_1881_MONOMER | -
RXN-14025 | UMP(2-) + H2O <=> uridine + phosphate | intracellular | - | MetaCyc_GHFY_1943_MONOMER | -
MNXR39721_i: UDP-N-acetyl-D-glucosamine:undecaprenyl-phosphate N-acetyl-D-glucosamine phosphotransferase | UDP-N-acetyl-alpha-D-glucosamine(2-) + ditrans,octacis-undecaprenyl phosphate <=> N-acetyl-D-glucosaminyldiphospho-ditrans,octacis-undecaprenol + UMP(2-) | intracellular | 2.7.8.33 | MetaCyc_GHFY_613_MONOMER | -
MNXR36198_i | UDP-N-acetylmuramoyl-L-alanyl-gamma-D-glutamyl-L-lysyl-D-alanyl-D-alanine(3-) + ditrans,octacis-undecaprenyl phosphate <=> undecaprenyldiphosphonato-N-acetylmuramoyl-L-alanyl-D-gamma-glutamyl-L-lysyl-D-alanyl-D-alanine + UMP(2-) | intracellular | 2.7.8.13 | MetaCyc_GHFY_1881_MONOMER | -
MNXR56891_i: UDP-N-acetyl-D-mannosamine:N-acetyl-beta-D-glucosaminyldiphosphoundecaprenol beta-1,4-N-acetylmannosaminyltransferase | H(+) + UDP + N-acetyl-beta-D-mannosaminyl-(1->4)-N-acetyl-D-glucosaminyl undecaprenyl diphosphate <=> N-acetyl-D-glucosaminyldiphospho-ditrans,octacis-undecaprenol + UDP-N-acetyl-alpha-D-mannosamine | intracellular | 2.4.1.187 | MetaCyc_GHFY_470_MONOMER | -
MNXR62278_i | H(+) + a peptidoglycan with D,D cross-link (S. aureus) + 4 D-alanine zwitterion + Undecaprenyl diphosphate <=> 2 a peptidoglycan dimer (S. aureus) + 3 H2O | intracellular | 3.4.16.4 | MetaCyc_GHFY_848_MONOMER or MetaCyc_GHFY_1035_MONOMER or MetaCyc_GHFY_1051_MONOMER or MetaCyc_GHFY_1074_MONOMER or MetaCyc_GHFY_1102_MONOMER or MetaCyc_GHFY_1729_MONOMER or MetaCyc_GHFY_2625_MONOMER | -
MNXR62348_i | a peptidoglycan dimer (meso-diaminopimelate containing) + 2 H2O <=> a peptidoglycan with D,D cross-links (meso-diaminopimelate containing) + 2 D-alanine zwitterion + Undecaprenyl diphosphate | intracellular | 3.4.16.4 | MetaCyc_GHFY_848_MONOMER or MetaCyc_GHFY_1035_MONOMER or MetaCyc_GHFY_1051_MONOMER or MetaCyc_GHFY_1074_MONOMER or MetaCyc_GHFY_1102_MONOMER or MetaCyc_GHFY_1729_MONOMER or MetaCyc_GHFY_2625_MONOMER | -
MNXR19851_i | D-alanine zwitterion + a N-acetylglucosamine--N-acetylmuramyl-(tetrapeptide) pyrophosphoryl-undecaprenol <=> a lipid II + H2O | intracellular | 3.4.16.4 | MetaCyc_GHFY_848_MONOMER or MetaCyc_GHFY_1035_MONOMER or MetaCyc_GHFY_1051_MONOMER or MetaCyc_GHFY_1074_MONOMER or MetaCyc_GHFY_1102_MONOMER or MetaCyc_GHFY_1729_MONOMER or MetaCyc_GHFY_2625_MONOMER | -
MNXR62358_i | H(+) + a peptidoglycan with D,D cross-link (E. faecium) + 4 D-alanine zwitterion + Undecaprenyl diphosphate <=> 2 a peptidoglycan dimer (E. faeciums) + 3 H2O | intracellular | 3.4.16.4 | MetaCyc_GHFY_848_MONOMER or MetaCyc_GHFY_1035_MONOMER or MetaCyc_GHFY_1051_MONOMER or MetaCyc_GHFY_1074_MONOMER or MetaCyc_GHFY_1102_MONOMER or MetaCyc_GHFY_1729_MONOMER or MetaCyc_GHFY_2625_MONOMER | -
MNXR62357_i | H(+) + a peptidoglycan dimer (E. faeciums) + Undecaprenyl diphosphate <=> 2 N-acetylmuramoyl-L-alanyl-D-isoglutaminyl-N-(β-D-asparaginyl)-L-lysyl-D-alanyl-D-alanine-diphosphoundecaprenyl-N-acetylglucosamine | intracellular | 2.4.1.129 | - | -
MNXR21182_i | 4 H2O + 2 a peptidoglycan dimer (mycobacteria) <=> H(+) + a peptidoglycan with D,D cross-links (mycobacteria) + 4 D-alanine zwitterion + ω, mono-trans,octa-cis-decaprenyl diphosphate | intracellular | - | - | -
MNXR21372_i | H(+) + ω, mono-trans,octa-cis-decaprenyl diphosphate + a peptidoglycan dimer (mycobacteria) <=> 2 N-acetylglucosamine--N-acetylmuramyl-(pentapeptide) pyrophosphoryl-decaprenol | intracellular | 2.4.1.- | - | -
MNXR21181_i | 4 H2O + 2 a peptidoglycan dimer (mycobacteria) <=> H(+) + a peptidoglycan with L,D cross-links (mycobacteria) + 4 D-alanine zwitterion + ω, mono-trans,octa-cis-decaprenyl diphosphate | intracellular | - | - | -
MNXR612_i: D-Ala-D-Ala dipeptidase | H2O + D-alanyl-D-alanine <=> 2 D-alanine zwitterion | intracellular | 3.4.13.22, 3.4.17.14 | MetaCyc_GHFY_646_MONOMER | -
MNXR62356_i | H(+) + a peptidoglycan tetramer with L,D cross-links (L-lys-D-Asn-L-Lys) + 4 D-alanine zwitterion + Undecaprenyl diphosphate <=> 2 a peptidoglycan dimer (tetrapeptide) + 3 H2O | intracellular | 3.4.16.- | MetaCyc_GHFY_437_MONOMER | -
MNXR35070_i | D-alanine zwitterion + UDP-N-acetylmuramoyl-L-alanyl-γ-D-glutamyl-L-lysyl-D-alanine <=> UDP-N-acetylmuramoyl-L-alanyl-gamma-D-glutamyl-L-lysyl-D-alanyl-D-alanine(3-) + H2O | intracellular | 3.4.17.14 | - | -
MNXR26369_i | H(+) + UDP-N-acetylmuramoyl-L-alanyl-gamma-D-glutamyl-L-lysyl-D-alanyl-D-alanine(3-) + ADP + phosphate <=> ATP + D-alanyl-D-alanine + UDP-N-acetylmuramoyl-L-alanyl-D-gamma-glutamyl-L-lysine(3-) | intracellular | 6.3.2.10 | MetaCyc_GHFY_422_MONOMER | -
MNXR63920_i | H(+) + a peptidoglycan dimer (meso-diaminopimelate containing) + Undecaprenyl diphosphate <=> 2 N-acetylmuramoyl-L-alanyl-D-glutamyl-meso-2,6-diaminopimelyl-D-alanyl-D-alanine-diphosphoundecaprenyl-N-acetylglucosamine | intracellular | 2.4.1.129 | MetaCyc_GHFY_1882_MONOMER | -
MNXR63889_i | H(+) + ADP + 3-(3-sn-phosphatidyl)-sn-glycerol 1-phosphate <=> ATP + sn-glycerol 3-phosphate(2-) | intracellular | - | MetaCyc_GHFY_964_MONOMER | -
MNXR55516_i | Ubiquinone-8 + sn-glycerol 3-phosphate(2-) <=> ubiquinol-8 + glycerone phosphate | intracellular | 1.1.5.3, 1.1.99.5 | MetaCyc_GHFY_335_MONOMER | -
MNXR49865_i | glycerone phosphate + an electron-transfer-related quinol <=> an electron-transfer-related quinone + sn-glycerol 3-phosphate(2-) | intracellular | 1.1.5.3 | MetaCyc_GHFY_335_MONOMER | -
MNXR49244_i | pyruvate + an electron-transfer-related quinol <=> an electron-transfer-related quinone + (R)-lactate | intracellular | 1.1.5.- | MetaCyc_GHFY_1759_MONOMER | -
MNXR61446_i | 2 H(+) + 2 a reduced cytochrome c-553 + pyruvate <=> 2 an oxidized cytochrome c-553 + (R)-lactate | intracellular | 1.1.2.5 | MetaCyc_GHFY_1759_MONOMER | -
MNXR63856_i | sn-glycerol 1-phosphate(2-) + a diacylglycerol prolipoprotein <=> a prolipoprotein + sn-glycerol 3-phosphate(2-) | intracellular | - | MetaCyc_GHFY_634_MONOMER | -
RXN-13805 | hexadecanedioyl-CoA: C37H60N7O19P3S + sn-glycerol 3-phosphate(2-) <=> CoA + 1-C16:0-DCA-2-LPA: C19H35O9P | intracellular | - | MetaCyc_GHFY_1408_MONOMER | -
MNXR56370_i: 2-Acetolactate pyruvate-lyase (carboxylating) | pyruvate + 2-Hydroxyethyl-ThPP <=> H(+) + 2-acetyllactate + Thiamine diphosphate | intracellular | 2.2.1.6 | JDM1_0834 | -
MNXR61854_i | pyruvate + N-acetyl-alpha-D-mannosamine <=> N-acetylneuraminate | intracellular | 4.1.3.3 | MetaCyc_GHFY_2930_MONOMER | -
MNXR22800_i | 2 a biotinylated [BCCP monomer] <=> a biotinylated [BCCP dimer] | intracellular | - | - | -
MNXR19391_i | S-acetylphosphopantotheine(2-) + a [citrate-lyase] (thiol form) <=> D-pantetheine 4'-phosphate + a [citrate-lyase] (acetyl form) | intracellular | 2.3.1.49 | - | -
MNXR63859_i | double-stranded DNA <=> a 5'-phosphooligonucleotide | intracellular | 3.1.11.5 | MetaCyc_GHFY_1856_MONOMER | -
MNXR61645_i | double-stranded DNA <=> a 5' phosphodinucleotide + a 5'-phosphooligonucleotide | intracellular | 3.1.21.1 | MetaCyc_GHFY_387_MONOMER | -
MNXR11794_i: ATP:D-hexose 6-phosphotransferase | H(+) + D-hexose 6-phosphate + ADP <=> D-hexose + ATP | intracellular | 2.7.1.1 | MetaCyc_GHFY_1357_MONOMER | -
MNXR62226_i | glycolaldehyde + 2-amino-6-(hydroxymethyl)-7,8-dihydropteridin-4-ol <=> 7,8-dihydromonapterin | intracellular | 4.1.2.25 | MetaCyc_GHFY_2725_MONOMER | -
MNXR2316_i | (6R)-5,10-methenyltetrahydrofolate + ADP + phosphate <=> (6S)-5-formyltetrahydrofolate(2-) + ATP | intracellular | 6.3.3.2 | MetaCyc_GHFY_1354_MONOMER | -
MNXR9190_i | a tRNA pseudouridine55 <=> a tRNA uridine55 | intracellular | 5.4.99.25 | MetaCyc_GHFY_811_MONOMER or MetaCyc_GHFY_1149_MONOMER or MetaCyc_GHFY_1537_MONOMER or MetaCyc_GHFY_1628_MONOMER or MetaCyc_GHFY_1899_MONOMER or MetaCyc_GHFY_2198_MONOMER | -
MNXR24139_i | an AP(apurinic or apyrimidinic) site created by glycosylic bond cleavage <=> a damaged DNA (purine or pyrimidine) | intracellular | 3.2.2.23 | MetaCyc_GHFY_1302_MONOMER | -
MNXR24216_i | 3-methyladenine + a DNA containing a purinic site <=> a DNA with alkylated adenine + H2O | intracellular | 3.2.2.20 | MetaCyc_GHFY_264_MONOMER or MetaCyc_GHFY_2494_MONOMER or MetaCyc_GHFY_2719_MONOMER | -
MNXR20666_i | H2O + a protein-L-tyrosine phosphate <=> a [protein]-L-tyrosine + phosphate | intracellular | 3.1.3.48 | MetaCyc_GHFY_80_MONOMER or MetaCyc_GHFY_2262_MONOMER or MetaCyc_GHFY_2700_MONOMER | -
MNXR58022_i | H2O + 1D-myo-inositol 6-phosphate(2-) <=> myo-inositol + phosphate | intracellular | 3.1.3.25 | MetaCyc_GHFY_1840_MONOMER | -
MNXR62244_i | myo-inositol + phosphate <=> 1D-myo-inositol (5)-monophosphate + H2O | intracellular | 3.1.3.25 | MetaCyc_GHFY_1840_MONOMER | -
MNXR37344_i | H2O + myo-inositol monophosphate <=> myo-inositol + phosphate | intracellular | 3.1.3.25 | MetaCyc_GHFY_1840_MONOMER | -
MNXR63326_i | H2O + 1D-myo-inositol (2) monophosphate <=> myo-inositol + phosphate | intracellular | - | - | -
MNXR24206_i | an insertion sequence element IS30 <=> an insertion sequence IS30 with integrated transposon | intracellular | 2.7.7.- | MetaCyc_GHFY_13_MONOMER or MetaCyc_GHFY_451_MONOMER or MetaCyc_GHFY_608_MONOMER or MetaCyc_GHFY_676_MONOMER or MetaCyc_GHFY_698_MONOMER or MetaCyc_GHFY_1041_MONOMER or MetaCyc_GHFY_1153_MONOMER or MetaCyc_GHFY_1669_MONOMER or MetaCyc_GHFY_1776_MONOMER or MetaCyc_GHFY_2354_MONOMER or MetaCyc_GHFY_2575_MONOMER or MetaCyc_GHFY_2605_MONOMER or MetaCyc_GHFY_2696_MONOMER | -
MNXR61838_i | ATP + double-stranded DNA <=> a negatively supercoiled DNA + ADP + phosphate | intracellular | 5.99.1.3 | MetaCyc_GHFY_5_MONOMER or MetaCyc_GHFY_6_MONOMER | -
MNXR20040_i | a negatively supercoiled DNA <=> a relaxed DNA | intracellular | 5.99.1.2 | MetaCyc_GHFY_1587_MONOMER or MetaCyc_GHFY_1588_MONOMER or MetaCyc_GHFY_1595_MONOMER | -
MNXR6661_i: Trimetaphosphate hydrolase | H(+) + H2O + cyclotriphosphate(3-) <=> 2 H(+) + triphosphate(4-) | intracellular | 3.6.1.2 | MetaCyc_GHFY_553_MONOMER | -
MNXR24138_i | a DNA containing a apyrimidinic site <=> a damaged DNA pyrimidine | intracellular | 4.2.99.18 | MetaCyc_GHFY_2370_MONOMER or MetaCyc_GHFY_2675_MONOMER | -
MNXR20028_i | a 3'-terminal unsaturated sugar + a 5'-phosphopolynucleotide <=> a DNA containing abasic site | intracellular | 4.2.99.18 | MetaCyc_GHFY_2370_MONOMER or MetaCyc_GHFY_2675_MONOMER | -
MNXR19906_i | cleaved repressor LexA <=> repressor LexA | intracellular | 3.4.21.88 | MetaCyc_GHFY_1765_MONOMER | -
MNXR49336_i | peptidylproline (ω = 180) <=> peptidylproline (ω = 0) | intracellular | 5.2.1.8 | MetaCyc_GHFY_1251_MONOMER or MetaCyc_GHFY_1938_MONOMER or MetaCyc_GHFY_2629_MONOMER | -
MNXR62606_i | H2O + Asn-tRNA(Asn) <=> 2 H(+) + L-asparagine zwitterion + tRNA(Asn) | intracellular | 3.1.1.29 | MetaCyc_GHFY_439_MONOMER | -
MNXR61873_i | H2O + N-substituted aminoacyl-tRNA <=> an N-substituted amino acid + polynucleotide | intracellular | 3.1.1.29 | MetaCyc_GHFY_439_MONOMER | -
MNXR20037_i | a cis-Δ3-decenoyl-[acp] <=> a trans-Δ2-decenoyl-[acp] | intracellular | 5.3.3.14 | - | -
MNXR48354_i | a tRNA pseudouridine38-40 <=> a tRNA uridine38-40 | intracellular | 5.4.99.12 | MetaCyc_GHFY_906_MONOMER or MetaCyc_GHFY_1736_MONOMER | -
MNXR24228_i | GlcNAc-1,6-anhMurNAc-L-Ala-γ-D-Glu-DAP-D-Ala + H2O <=> N-acetyl-β-D-glucosamine(anhydrous)-N-acetylmuramate + L-alanyl-gamma-D-glutamyl-meso-diaminopimelate-D-alanine | intracellular | 3.5.1.28 | MetaCyc_GHFY_1712_MONOMER | -
MNXR19648_i | an AP(apurinic or apyrimidinic) site created by glycosylic bond cleavage <=> AP site removed from DNA | intracellular | 3.1.21.2 | MetaCyc_GHFY_1706_MONOMER | -
MNXR49556_i | an epoxyqueuosine34 in tRNA <=> queuosine at position 34 of a tRNA | intracellular | - | - | -
MNXR63873_i | single-stranded DNA <=> a short RNA Segment | intracellular | 2.7.7.- | MetaCyc_GHFY_1694_MONOMER | -
MNXR37040_i: beta-Lactamhydrolase | beta-lactam + H2O <=> a substituted β-amino acid | intracellular | 3.5.2.6 | MetaCyc_GHFY_398_MONOMER or MetaCyc_GHFY_2026_MONOMER | -
MNXR4586_i | H(+) + D-ribulose 5-phosphate(2-) + ADP <=> ATP + D-ribulose | intracellular | 2.7.1.16, 2.7.1.47 | - | -
MNXR20180_i | crotonoyl-CoA(4-) + a reduced electron-transfer flavoprotein <=> an oxidized electron-transfer flavoprotein + butanoyl-CoA | intracellular | 1.3.8.1 | - | -
RXN-14006 | S-methyl-5-thio-D-ribulose 1-phosphate(2-) <=> 1-methylthio-xylulose 5-phosphate: C6H11O7PS | intracellular | - | - | -
MNXR63871_i | ADP + single-stranded DNA + phosphate <=> a supercoiled duplex DNA + ATP | intracellular | - | MetaCyc_GHFY_12_MONOMER or MetaCyc_GHFY_616_MONOMER or MetaCyc_GHFY_810_MONOMER or MetaCyc_GHFY_958_MONOMER or MetaCyc_GHFY_1407_MONOMER or MetaCyc_GHFY_1625_MONOMER | -
MNXR726_i: ATP:1,6-anhydro-N-acetylmuramate 6-phosphotransferase | H2O + 1,6-anhydro-N-acetyl-beta-muramate + ATP <=> H(+) + N-acetyl-beta-muramate 6-phosphate + ADP | intracellular | 2.7.1.170 | - | -
MNXR17944_i: D-ribose pyranase | beta-D-ribopyranose <=> beta-D-ribose | intracellular | 5.-.-.-, 5.4.99.-, 5.5.1.n1 | MetaCyc_GHFY_3005_MONOMER | -
MNXR24194_i | a DNA segment <=> a DNA segment in reverse orientation | intracellular | 5.99.1.- | MetaCyc_GHFY_1058_MONOMER or MetaCyc_GHFY_1094_MONOMER or MetaCyc_GHFY_1593_MONOMER or MetaCyc_GHFY_1632_MONOMER or MetaCyc_GHFY_1993_MONOMER | -
MNXR61702_i | A + alpha-D-mannose <=> H2O + alpha-D-mannoside | intracellular | 3.2.1.24 | MetaCyc_GHFY_2667_MONOMER or MetaCyc_GHFY_2979_MONOMER | -
MNXR3428_i: 2-O-(6-phospho-alpha-D-mannosyl)-D-glycerate 6-phosphomannohydrolase | H2O + 2-O-(6-phospho-alpha-D-mannosyl)-D-glycerate <=> D-glycerate + D-mannopyranose 6-phosphate(2-) | intracellular | 3.2.1.170 | MetaCyc_GHFY_2667_MONOMER or MetaCyc_GHFY_2979_MONOMER | -
MNXR20334_i | CoA + an apo aryl-carrier protein + APO-ENTB <=> ENTB-CPLX + a holo aryl-carrier protein + adenosine 3',5'-bisphosphate | intracellular | - | MetaCyc_GHFY_1455_MONOMER | -
MNXR21150_i | CoA + VC0771-MONOMER <=> CPLX-7944 + adenosine 3',5'-bisphosphate | intracellular | - | MetaCyc_GHFY_1455_MONOMER | -
MNXR61487_i | a DNA containing 6-O-methylguanine + peptidyl-cysteine <=> DNA (without 6-O-methylguanine) + a protein-S-methyl-L-cysteine | intracellular | 2.1.1.63 | MetaCyc_GHFY_2359_MONOMER | -
RXN-14026 | CMP + H2O <=> cytidine + phosphate | intracellular | - | MetaCyc_GHFY_1943_MONOMER | -
MNXR61477_i | H2O + an (S)-2-haloacid <=> (R)-2-hydroxyacid + halide | intracellular | 3.8.1.10, 3.8.1.2 | MetaCyc_GHFY_2348_MONOMER | -
MNXR20792_i | (S)-4,5-dihydroxypentane-2,3-dione <=> (2S,4S)-2-methyl-2,4-dihydroxydihydrofuran-3-one | intracellular | - | - | -
MNXR20794_i | H2O + (2S,4S)-2-methyl-2,4-dihydroxydihydrofuran-3-one <=> (2S,4S)-2-methyl-2,3,3,4-tetrahydroxytetrahydrofuran | intracellular | - | - | -
MNXR24096_i | H(+) + 3-isopropenyl-6-oxoheptanoate <=> 7-hydroxy-4-isopropenyl-7-methyloxepan-2-one | intracellular | 1.14.13.105 | - | -
MNXR55552_i | H(+) + guanosine 3',5'-bis(diphosphate) + AMP <=> ATP + GDP(2-) | intracellular | 2.7.6.5 | MetaCyc_GHFY_261_MONOMER or MetaCyc_GHFY_1716_MONOMER or MetaCyc_GHFY_1901_MONOMER | -
MNXR63988_i | H2O + dGDP + an oxidized NrdH glutaredoxin-like protein <=> GDP(2-) + a reduced NrdH glutaredoxin-like protein | intracellular | 1.17.4.- | - | -
MNXR62119_i | CDP + an oxidized NrdH glutaredoxin-like protein <=> H2O + dCDP + a reduced NrdH glutaredoxin-like protein | intracellular | 1.17.4.- | - | -
MNXR63986_i | UDP + a reduced NrdH glutaredoxin-like protein <=> H2O + dUDP + an oxidized NrdH glutaredoxin-like protein | intracellular | 1.17.4.- | - | -
MNXR63987_i | H2O + dADP + an oxidized NrdH glutaredoxin-like protein <=> ADP + a reduced NrdH glutaredoxin-like protein | intracellular | 1.17.4.- | - | -
MNXR62122_i | H(+) + L-xylulose 5-phosphate(2-) + ADP <=> L(or D)-ribulose + ATP | intracellular | 2.7.1.16 | MetaCyc_GHFY_2919_MONOMER | -
MNXR5448_i | H(+) + ADP + L-ribulose 5-phosphate(2-) <=> ATP + L-ribulose | intracellular | 2.7.1.16 | - | -
MNXR5440_i | L-ribulose <=> L-arabinopyranose | intracellular | 5.3.1.4 | MetaCyc_GHFY_2917_MONOMER | -
MNXR62124_i | (S)-4,5-dihydroxypentane-2,3-dione <=> (2R,4S)-2-methyl-2,4-dihydroxydihydrofuran-3-one | intracellular | - | - | -
MNXR62125_i | H2O + (2R,4S)-2-methyl-2,4-dihydroxydihydrofuran-3-one <=> (2R,4S)-2-methyltetrahydrofuran-2,3,3,4-tetrol | intracellular | - | - | -
MNXR63184_i | 2-acylglycerol <=> a monoacylglycerol | intracellular | - | - | -
MNXR20567_i | H(+) + N-acetyl-D-glucosamine 6-phosphate + ADP <=> N-acetyl-beta-D-glucosamine + ATP | intracellular | 2.7.1.59 | MetaCyc_GHFY_2878_MONOMER | -
MNXR61732_i | H2O + a glycopeptide-D-mannosyl-N4-(N-acetyl-D-glucosaminyl)2-asparagine <=> a glycopeptide-D-mannosyl-N4-N-acetyl-D-glucosamine + N-acetyl-D-glucosamine-asparagine | intracellular | 3.2.1.96 | MetaCyc_GHFY_173_MONOMER | -
MNXR22021_i | H2O + salicyl-6-hydroxy-2-cyclohexene-on-oyl <=> H(+) + salicyl alcohol + 6-hydroxy-2-cyclohexen-one-carboxylate | intracellular | 3.1.1.1 | MetaCyc_GHFY_671_MONOMER | -
MNXR22022_i | H2O + benzyl-6-hydroxy-2-cyclohexene-on-oyl <=> H(+) + benzyl alcohol + 6-hydroxy-2-cyclohexen-one-carboxylate | intracellular | 3.1.1.1 | MetaCyc_GHFY_671_MONOMER | -
MNXR62778_i | H(+) + H2O + N-methylmyosmine <=> H(+) + pseudooxynicotine | intracellular | - | - | -
MNXR63914_i | alpha-lactose <=> beta-(1->6)-galactobiose | intracellular | 3.2.1.- | MetaCyc_GHFY_2840_MONOMER or MetaCyc_GHFY_2853_MONOMER or MetaCyc_GHFY_2854_MONOMER | -
MNXR64193_i | H(+) + 6-O-(1-glycerylphosphonato)-N-acetyl-beta-D-mannosaminyl-(1->4)-N-acetyl-beta-D-glucosaminyl undecaprenyl diphosphate + CMP <=> N-acetyl-beta-D-mannosaminyl-(1->4)-N-acetyl-D-glucosaminyl undecaprenyl diphosphate + CDP-glycerol(2-) | intracellular | 2.7.8.- | MetaCyc_GHFY_1572_MONOMER | -
MNXR61707_i | A + alpha-L-rhamnopyranose <=> an α L-rhamnoside + H2O | intracellular | 3.2.1.40 | MetaCyc_GHFY_2842_MONOMER or MetaCyc_GHFY_2844_MONOMER | -
MNXR23438_i | H2O + 7H-purine <=> 2 H(+) + 8-hydroxypurine | intracellular | - | - | -
MNXR56468_i: Nucleoside-2',3'-cyclic-phosphate 3'-nucleotidohydrolase | H2O + a nucleoside 2',3'-cyclic phosphate <=> H(+) + nucleoside 3'-phosphate | intracellular | 3.1.4.16 | MetaCyc_GHFY_2787_MONOMER | -
BIOMASS_REACTION | glycine + L-tyrosine zwitterion + L-aspartate(1-) + L-lysinium(1+) + L-threonine zwitterion + L-isoleucine zwitterion + L-leucine zwitterion + L-valine zwitterion + L-argininium(1+) + L-asparagine zwitterion + glutamate(1-) + L-glutamine zwitterion + L-proline + L-histidine zwitterion + L-alanine zwitterion + L-serine + L-cysteine zwitterion + L-methionine zwitterion + L-phenylalanine + L-tryptophan zwitterion + AMP + GMP(3-) + CMP + UMP(2-) + dAMP + dGMP(2-) + dCMP(2-) + dTMP + glycogen + ATP => ADP + phosphate + biomass | biomass | - | - | -
MNXR19827_i | polypeptide <=> 2 polypeptide | intracellular | 3.4.11.-, 3.4.11.2, 3.4.21.- | MetaCyc_GHFY_58_MONOMER or MetaCyc_GHFY_792_MONOMER | -
MNXR20341_i | H2O + long chain polyphosphate <=> long chain polyphosphate + phosphate | intracellular | 3.6.1.11 | MetaCyc_GHFY_10_MONOMER or MetaCyc_GHFY_376_MONOMER or MetaCyc_GHFY_712_MONOMER or MetaCyc_GHFY_714_MONOMER or MetaCyc_GHFY_1195_MONOMER or MetaCyc_GHFY_1979_MONOMER | -
MNXR20651_i | ATP + long chain polyphosphate <=> long chain polyphosphate + ADP | intracellular | 2.7.4.1 | MetaCyc_GHFY_713_MONOMER | -
MNXR15570_i | 2-oxohept-3-enedioate <=> 2-oxohept-3-enedioate | intracellular | 5.3.3.- | MetaCyc_GHFY_788_MONOMER | -
MNXR63848_i | H2O + beta-D-fructofuranoside <=> beta-D-fructofuranose + beta-D-fructofuranoside | intracellular | 3.2.1.26 | MetaCyc_GHFY_178_MONOMER | -
MNXR59119_i: ATP:protein phosphotransferase | ATP + protein polypeptide chain <=> a phosphoprotein + ADP | intracellular | 2.7.1.13, 2.7.11.1, 2.7.11.10, 2.7.11.11, 2.7.11.12, 2.7.11.13, 2.7.11.17, 2.7.11.21, 2.7.11.22, 2.7.11.24, 2.7.11.25, 2.7.11.30, 2.7.11.8, 2.7.11.9, 2.7.12.1, 2.7.12.2 | MetaCyc_GHFY_633_MONOMER or MetaCyc_GHFY_1399_MONOMER or MetaCyc_GHFY_1400_MONOMER or MetaCyc_GHFY_2615_MONOMER or MetaCyc_GHFY_2616_MONOMER or MetaCyc_GHFY_2837_MONOMER | -
MNXR59120_i: Phosphoprotein phosphohydrolase | H2O + a phosphoprotein <=> protein polypeptide chain + phosphate | intracellular | 3.1.3.16 | MetaCyc_GHFY_1398_MONOMER | -